585528.6 (emmamglass/bacterialvaginosis_interactions): Terpenoid backbone biosynthesis
Organism: Gardnerella vaginalis ATCC 14018 = JCM 11026
9 reactions and 6 genes.
The model file names no subsystems; reactions are grouped by the subsystem or pathway that their identifiers have in BiGG, VMH, KEGG or MetaCyc, so a group may be only a fragment of its pathway.
Gene identifiers with a prefix, such as gvg:HMPREF0421_21152, appear to be sequence matches in KEGG and can belong to other species.

1. Atp:(R)-5-Diphosphomevalonate Carboxy-Lyase (Adding Atp; Isopentenyl-Diphosphate-Forming) (rxn00829_c), EC 4.1.1.33
   5-diphosphomevalonate + ATP => Isopentenyldiphosphate + ADP + Phosphate + CO2  (cytosol)
   Genes: gvg:HMPREF0421_21152

2. Isopentenylpyrophosphate Isomerase (rxn19936_c), EC 5.3.3.2
   Isopentenyldiphosphate <=> DMAPP  (cytosol)
   Genes: gvg:HMPREF0421_21151

3. (2E,6E)-farnesyl diphosphate synthetase (rxn38135_c), EC 2.5.1.1
   Isopentenyldiphosphate + DMAPP => PPi + H+ + Geranyldiphosphate  (cytosol)
   Genes: gvg:HMPREF0421_20604

4. (2E,6E)-farnesyl diphosphate synthase (rxn38104_c), EC 2.5.1.10
   Geranyldiphosphate + Isopentenyldiphosphate => Farnesyldiphosphate + PPi + H+  (cytosol)
   Genes: gvg:HMPREF0421_20604

5. Trans,Trans-Farnesyl-Diphosphate:Isopentenyl-Diphosphate Farnesyltranstransferase (rxn38099_c), EC 2.5.1.29
   Isopentenyldiphosphate + Farnesyldiphosphate => Geranylgeranyl diphosphate + PPi + H+  (cytosol)
   Genes: gvg:HMPREF0421_20604

6. Di-Trans,Poly-Cis-Decaprenyl-Diphosphate:Isopentenyl-Diphosphate (rxn32376_c), EC 2.5.1.31
   trans,trans,cis-Geranylgeranyl diphosphate + 7 Isopentenyldiphosphate => 7 PPi + 7 H+ + Bactoprenyl diphosphate  (cytosol)
   Genes: gvg:HMPREF0421_20508

7. (E)-4-hydroxy-3-methylbut-2-en-1-yl diphosphate reductase (rxn26481_c), EC 1.17.1.2
   1-Hydroxy-2-methyl-2-butenyl 4-diphosphate + NADH + H+ => H2O + NAD + DMAPP  (cytosol)
   Genes: tfr:BR63_04245

8. (E)-4-hydroxy-3-methylbut-2-en-1-yl diphosphate reductase (rxn19956_c), EC 1.17.1.2
   NADPH + H+ + 1-Hydroxy-2-methyl-2-butenyl 4-diphosphate => H2O + NADP + Isopentenyldiphosphate  (cytosol)
   Genes: tfr:BR63_04245

9. Hydroxymethylglutaryl-Coa Reductase (rxn37685_c), EC 1.1.1.88
   Mevalonic acid + 2 NAD + CoA <=> 2 NADH + 2 H+ + HMG-CoA  (cytosol)
   Genes: gvg:HMPREF0421_21108